blankName (saracardoso/Metabolic_Models): Vitamin D metabolism
Organism: Homo sapiens
28 reactions and 10 genes.

1. MAR02117, EC 1.14.13.-
   H+ + NADPH + O2 + vitamin D3 -> calcidiol + H2O + NADP+  (mitochondria)
   Genes: CYP2E1 or CYP27A1
   Evidence: PMID 7937829 Closed in the default model.

2. MAR02138, EC 1.14.13.126
   calcidiol + H+ + NADPH + O2 -> (24R)-24,25-dihydroxycalciol + H2O + NADP+  (mitochondria)
   Genes: CYP24A1
   Evidence: PMID 12466393, 12485911

3. MAR02140, EC 1.14.13.126
   (24R)-24,25-dihydroxycalciol + H+ + NADH + O2 -> calcitetrol + H2O + NAD+  (mitochondria)
   Genes: CYP24A1 Closed in the default model.

4. MAR02143, EC 1.14.13.-
   calcitetrol + H+ + NADPH + O2 -> 24-oxo-1alpha,25-dihydroxyvitamin D3 + 2 H2O + NADP+  (mitochondria)
   Genes: COQ6 or CYP2E1 or CYP4V2

5. MAR02145, EC 1.14.13.-
   24-oxo-1alpha,25-dihydroxyvitamin D3 + H+ + NADPH + O2 -> 24-oxo-1alpha,23,25-trihydroxyvitamin D3 + H2O + NADP+  (mitochondria)
   Genes: COQ6 or CYP2E1 or CYP4V2
   Evidence: PMID 11012668

6. MAR08006
   (24R)-24,25-dihydroxycalciol + H+ + NADPH + O2 -> calcitetrol + H2O + NADP+  (mitochondria) Closed in the default model.

7. RE1309M, EC 3.4.24.16
   (24R)-24,25-dihydroxycalciol + H+ + NADH + O2 -> 23S,25,26-trihydroxyvitamin D3 + H2O + NAD+  (mitochondria)
   Genes: CYP24A1
   Evidence: PMID 11012668

8. MAR02134, EC 1.14.13.-
   23S,25,26-trihydroxyvitamin D3 + O2 -> 25-hydroxyvitamin D3-26,23-lactol + H2O2  (mitochondria)
   Genes: COQ6 or CYP2E1 or CYP4V2
   Evidence: PMID 11012668

9. MAR02136, EC 1.14.13.-
   25-hydroxyvitamin D3-26,23-lactol + O2 -> 25-hydroxyvitamin D3-26,23-lactone + H2O2  (mitochondria)
   Genes: COQ6 or CYP2E1 or CYP4V2
   Evidence: PMID 11012668

10. MAR08008
   calcidiol + H+ + NADPH + O2 -> calcitriol + H2O + NADP+  (mitochondria)
   Genes: LRP2 and CUBN and CYP27B1 and GC Closed in the default model.

11. MAR02130, EC 1.14.13.-
   23s,25-dihydroxyvitamin D3 + H2O + NADP+ -> calcidiol + H+ + NADPH + O2  (mitochondria)
   Genes: COQ6 or CYP2E1 or CYP4V2
   Evidence: PMID 11012668 Closed in the default model.

12. MAR02132, EC 1.14.13.-
   23s,25-dihydroxyvitamin D3 + H+ + NADH + O2 -> 23S,25,26-trihydroxyvitamin D3 + H2O + NAD+  (mitochondria)
   Genes: COQ6 or CYP2E1 or CYP4V2
   Evidence: PMID 11012668 Closed in the default model.

13. MAR07996, EC 1.14.13.15
   H+ + NADPH + O2 + vitamin D2 -> 25-hydroxyvitamin D2 + H2O + NADP+  (mitochondria)
   Genes: CYP27A1

14. MAR07999, EC 1.14.13.126
   25-hydroxyvitamin D2 + H+ + NADPH + O2 -> 24R,25-dihyoxyvitamin D2 + H2O + NADP+  (mitochondria)
   Genes: CYP24A1 Closed in the default model.

15. MAR08004
   25-hydroxyvitamin D2 + H+ + NADPH + O2 -> 1-alpha,25-dihydroxyvitamin D2 + H2O + NADP+  (mitochondria)
   Genes: LRP2 and CUBN and CYP27B1 and GC

16. MAR08011
   previtamin D3 -> provitamin D3  (cytosol) Closed in the default model.

17. MAR02114
   provitamin D3 -> vitamin D3  (cytosol)

18. MAR02115, EC 1.14.13.159
   H+ + NADPH + O2 + vitamin D3 -> calcidiol + H2O + NADP+  (cytosol)
   Genes: CYP2R1
   Evidence: PMID 15465040, 7937829

19. MAR02118, EC 1.14.13.13
   calcidiol + H+ + NADPH + O2 -> calcitriol + H2O + NADP+  (cytosol)
   Genes: LRP2 and CUBN and CYP27B1 and GC
   Evidence: PMID 11856765, 12855575 Closed in the default model.

20. MAR02129, EC 1.14.13.-
   calcidiol + H+ + NADPH + O2 -> 23s,25-dihydroxyvitamin D3 + H2O + NADP+  (cytosol)
   Genes: COQ6 or CYP2E1 or CYP4V2
   Evidence: PMID 11012668

21. MAR02131, EC 1.14.13.-
   23s,25-dihydroxyvitamin D3 + H+ + NADH + O2 -> 23S,25,26-trihydroxyvitamin D3 + H2O + NAD+  (cytosol)
   Genes: COQ6 or CYP2E1 or CYP4V2
   Evidence: PMID 11012668

22. MAR02133, EC 1.14.13.-
   23S,25,26-trihydroxyvitamin D3 + O2 -> 25-hydroxyvitamin D3-26,23-lactol + H2O2  (cytosol)
   Genes: COQ6 or CYP2E1 or CYP4V2
   Evidence: PMID 11012668

23. MAR02135, EC 1.14.13.-
   25-hydroxyvitamin D3-26,23-lactol + O2 -> 25-hydroxyvitamin D3-26,23-lactone + H2O2  (cytosol)
   Genes: COQ6 or CYP2E1 or CYP4V2
   Evidence: PMID 11012668

24. MAR02137, EC 1.14.13.126
   calcidiol + H+ + NADPH + O2 -> (24R)-24,25-dihydroxycalciol + H2O + NADP+  (cytosol)
   Genes: CYP24A1
   Evidence: PMID 12466393, 12485911

25. MAR02139, EC 1.14.13.126
   (24R)-24,25-dihydroxycalciol + H+ + NADH + O2 -> calcitetrol + H2O + NAD+  (cytosol)
   Genes: CYP24A1

26. MAR02142, EC 1.14.13.-
   calcitetrol + H+ + NADPH + O2 -> 24-oxo-1alpha,25-dihydroxyvitamin D3 + 2 H2O + NADP+  (cytosol)
   Genes: COQ6 or CYP2E1 or CYP4V2

27. MAR02144, EC 1.14.13.-
   24-oxo-1alpha,25-dihydroxyvitamin D3 + H+ + NADPH + O2 -> 24-oxo-1alpha,23,25-trihydroxyvitamin D3 + H2O + NADP+  (cytosol)
   Genes: COQ6 or CYP2E1 or CYP4V2
   Evidence: PMID 11012668

28. MAR08014
   previtamin D3 -> vitamin D3  (cytosol) Closed in the default model.

Genes: CYP2R1, CYP2E1, CYP27A1, LRP2, CUBN, CYP27B1, GC, COQ6, CYP4V2, CYP24A1